Gut microbiome atlas model msp_0125: One carbon pool by folate
Organism: Firmicutes bacterium CAG:24 / [Clostridium] sp. 2789STDY5834869 & 2789STDY5834922 (metagenomic species pangenome msp_0125)
14 reactions.
The model file names no subsystems; reactions are grouped by the subsystem or pathway that their identifiers have in BiGG, VMH, KEGG or MetaCyc, so a group may be only a fragment of its pathway.

1. 5,6,7,8-Tetrahydrofolate:NAD+ oxidoreductase, EC 1.5.1.3
   NADH + H+ + Dihydrofolate => NAD + Tetrahydrofolate  (cytosol)

2. Formate:tetrahydrofolate ligase (ADP-forming), EC 3.5.4.9, 6.3.4.3
   ATP + Formate + Tetrahydrofolate => ADP + Phosphate + 10-Formyltetrahydrofolate  (cytosol)

3. 5,10-Methenyltetrahydrofolate 5-hydrolase(decyclizing), EC 3.5.4.9, 6.3.4.3
   H2O + 5-10-Methenyltetrahydrofolate <=> H+ + 10-Formyltetrahydrofolate  (cytosol)

4. 10-Formyltetrahydrofolate:L-methionyl-tRNA N-formyltransferase, EC 2.1.2.9
   10-Formyltetrahydrofolate + L-Methionyl-tRNA => H+ + Tetrahydrofolate + N-Formylmethionyl-tRNA  (cytosol)

5. dihydrofolate reductase, EC 1.5.1.3
   2 NADP + Tetrahydrofolate => 2 NADPH + 2 H+ + Folate  (cytosol)

6. 5,6,7,8-Tetrahydrofolate:NAD+ oxidoreductase, EC 1.5.1.3
   2 NAD + Tetrahydrofolate <=> 2 NADH + 2 H+ + Folate  (cytosol)

7. 5,6,7,8-Tetrahydrofolate:NADP+ oxidoreductase, EC 1.5.1.3
   NADPH + H+ + Dihydrofolate => NADP + Tetrahydrofolate  (cytosol)

8. 5,10-methylenetetrahydrofolate:NADP+ oxidoreductase, EC 1.5.1.5
   NADP + 5-10-Methylenetetrahydrofolate <=> NADPH + 5-10-Methenyltetrahydrofolate  (cytosol)

9. rxn03005, EC 2.1.2.2
   H2O + 5-10-Methenyltetrahydrofolate + GAR => 2 H+ + Tetrahydrofolate + N-Formyl-GAR  (cytosol)

10. 5-methyltetrahydrofolate:NADP+ oxidoreductase, EC 1.5.1.20, 1.7.99.5
   NADPH + H+ + 5-10-Methylenetetrahydrofolate => NADP + 5-Methyltetrahydrofolate  (cytosol)

11. Dihydrofolate:NAD+ oxidoreductase, EC 1.5.1.3
   NAD + Dihydrofolate => NADH + H+ + Folate  (cytosol)

12. Dihydrofolate:NADP+ oxidoreductase, EC 1.5.1.3
   NADP + Dihydrofolate => NADPH + H+ + Folate  (cytosol)

13. 5-Formyltetrahydrofolate cyclo-ligase (ADP-forming), EC 6.3.3.2
   ATP + 5-Formyltetrahydrofolate => ADP + Phosphate + 5-10-Methenyltetrahydrofolate  (cytosol)

14. 5-methyltetrahydrofolate:NAD+ oxidoreductase, EC 1.5.1.20
   NADH + H+ + 5-10-Methylenetetrahydrofolate => NAD + 5-Methyltetrahydrofolate  (cytosol)